One subsystem of AGORA2 Escherichia coli KTE225, a genome-scale metabolic model of Escherichia coli KTE225, version 2.01: 3 reactions and 2 genes.

reaction | equation | compartment | EC | gene rule | PMID
3-Hydroxy-OPC4-CoA :NAD+ Oxidoreductase | 3-Hydroxy-OPC4-CoA + NAD+ <-> 3-Oxo-OPC4-CoA + H+ + NADH | cytosol | - | A17O_RS05280 or A17O_RS21140 | -
3-Hydroxy-OPC6-CoA:NAD+ Oxidoreductase | 3-Hydroxy-OPC6-CoA + NAD+ <-> 3-Oxo-OPC6-CoA + H+ + NADH | cytosol | - | A17O_RS21140 or A17O_RS05280 | -
3-Hydroxy-OPC8-CoA:NAD+ Oxidoreductase | 3-Hydroxy-OPC8-CoA + NAD+ <-> 3-Oxo-OPC8-CoA + H+ + NADH | cytosol | - | A17O_RS21140 or A17O_RS05280 | -

Genes: A17O_RS05280, A17O_RS21140

Subsystem: Fatty acid biosynthesis